# Phosphatidylethanolamine Biosynthesis PE(24:1(15Z)/16:0) (SMP0131747, PW133415)

Organism: Mus musculus
Category: Metabolite Pathway / Metabolic
Propagated by homology from PW016742

## Description
Phosphatidylethanolamines (PE) are a class of phospholipids that incorporate a phosphoric acid headgroup into a diacylglycerol backbone. They are the second most abundant phospholipid in eukaryotic cell membranes, and contrary to phosphatidylcholine, it is concentrated with phosphatidylserine in the cell membrane's inner leaflet. In Homo sapiens, there exist two phosphatidylethanolamine biosynthesis pathways. In the visualization, all enzymes that are dark green in colour are membrane-localized. The first pathway synthesizes phosphatidylethanolamine from ethanolamine via the Kennedy pathway. First, the cytosol-localized enzyme choline/ethanolamine kinase catalyzes the conversion of choline into phosphocholine. Second, choline-phosphate cytidylyltransferase, localized to the endoplasmic reticulum membrane, catalyzes the conversion of phosphocholine to CDP-choline. Last, choline/ethanolaminephosphotransferase catalyzes phosphatidylcholine biosynthesis from CDP-choline. It requires either magnesium or manganese ions as cofactors. Phosphatidylethanolamine is also synthesized from phosphatidylserine at the mitochondrial inner membrane by phosphatidylserine decarboxylase. Phosphatidylserine, itself, is synthesized using a base-exchange reaction with phosphatidylcholine. This reaction is catalyzed by phosphatidylserine synthase which is located in the endoplasmic reticulum membrane.

## Proteins
Ethanolamine-phosphate cytidylyltransferase (Pcyt2, Q922E4)

## Metabolites
Adenosine diphosphate; Adenosine triphosphate; Carbon dioxide; CDP-ethanolamine; Choline; Cytidine monophosphate; Cytidine triphosphate; DG(24:1(15Z)/16:0/0:0); Ethanolamine; Hydrogen Ion; L-Serine; O-Phosphoethanolamine; PC(24:1(15Z)/16:0); PE(24:1(15Z)/16:0); Phosphatidylcholine; PS(24:1(15Z)/16:0); Pyrophosphate

## Reactions among these elements
1. Ethanolamine + Adenosine triphosphate => O-Phosphoethanolamine + Adenosine diphosphate + Hydrogen Ion; enzyme: Choline/ethanolamine kinase (Chka)
2. Cytidine triphosphate + O-Phosphoethanolamine => Pyrophosphate + CDP-ethanolamine; enzyme: Ethanolamine-phosphate cytidylyltransferase (Pcyt2)
3. CDP-ethanolamine + DG(24:1(15Z)/16:0/0:0) => Cytidine monophosphate + PE(24:1(15Z)/16:0); enzyme: Choline/ethanolaminephosphotransferase
4. PC(24:1(15Z)/16:0) + L-Serine => Choline + PS(24:1(15Z)/16:0); enzyme: Phosphatidylserine synthase
5. PS(24:1(15Z)/16:0) => PE(24:1(15Z)/16:0) + Carbon dioxide; enzyme: Phosphatidylserine decarboxylase

## References
PMID 9714798, PMID 10706593, PMID 19468303, PMID 15489334, PMID 21183079, PMID 9516423, PMID 1614